Metabolic pathways - Phyllobacterium sp. 628 (part 5 of 8)
KEGG pathway phyl01100
Organism: Phyllobacterium sp. 628 (Prokaryotes > Bacteria > Alphaproteobacteria > Phyllobacterium)
The steps and any description are KEGG's general ones. This genome's genes are matched to them by orthology.

## Ketone body biosynthesis, acetyl-CoA => acetoacetate/3-hydroxybutyrate/acetone (module M00088, partly present)
3) (S)-3-Hydroxy-3-methylglutaryl-CoA <=> Acetoacetate + Acetyl-CoA. Reaction R01360. No gene is listed for this step.
4) Acetoacetate <=> (R)-3-Hydroxybutanoate. (R)-3-Hydroxybutanoate + NAD+ <=> Acetoacetate + NADH + H+ (R01361, EC 1.1.1.30). Catalysed by 3-hydroxybutyrate dehydrogenase: HB779_02955.
5) From the product of step 3: Acetoacetate <=> Acetone. Acetoacetate <=> Acetone + CO2 (R01366, EC 4.1.1.4). Catalysed by acetoacetate decarboxylase: HB779_05205.

## Hydroxyproline degradation, trans-4-hydroxy-L-proline => 2-oxoglutarate (module M00948, partly present)
1) Hydroxyproline <=> cis-4-Hydroxy-D-proline (R03296, EC 5.1.1.8). Catalysed by 4-hydroxyproline epimerase: HB779_03020.
2) cis-4-Hydroxy-D-proline <=> 1-Pyrroline-4-hydroxy-2-carboxylate. Reaction R11428. No gene is listed for this step.
3) 1-Pyrroline-4-hydroxy-2-carboxylate <=> 2,5-Dioxopentanoate. 1-Pyrroline-4-hydroxy-2-carboxylate + H2O <=> 2,5-Dioxopentanoate + Ammonia (R02280, EC 3.5.4.22). Catalysed by 1-pyrroline-4-hydroxy-2-carboxylate deaminase: HB779_03030.
4) 2,5-Dioxopentanoate <=> 2-Oxoglutarate. 2,5-Dioxopentanoate + NADP+ + H2O <=> 2-Oxoglutarate + NADPH + H+ (R00264, EC 1.2.1.3). Catalysed by aldehyde dehydrogenase (NAD+): HB779_08460, HB779_13025, HB779_13180, HB779_22625.

## Thiamine salvage pathway, HMP/HET => TMP (module M00899, partly present)
1) 5-(2-Hydroxyethyl)-4-methylthiazole <=> 4-Methyl-5-(2-phosphooxyethyl)thiazole. Reaction R04448. No gene is listed for this step.
2) New starting compound: 4-Amino-5-hydroxymethyl-2-methylpyrimidine <=> 4-Amino-2-methyl-5-(phosphooxymethyl)pyrimidine. ATP + 4-Amino-5-hydroxymethyl-2-methylpyrimidine <=> ADP + 4-Amino-2-methyl-5-(phosphooxymethyl)pyrimidine (R03471, EC 2.7.1.49). Catalysed by hydroxymethylpyrimidine/phosphomethylpyrimidine kinase: thiD.
3) 4-Amino-2-methyl-5-(phosphooxymethyl)pyrimidine <=> 4-Amino-5-hydroxymethyl-2-methylpyrimidine diphosphate. Reaction R04509 (thiD), as in step 7 of module M00895.
4) 4-Amino-5-hydroxymethyl-2-methylpyrimidine diphosphate + 4-Methyl-5-(2-phosphooxyethyl)thiazole <=> Thiamin monophosphate. 4-Amino-5-hydroxymethyl-2-methylpyrimidine diphosphate + 4-Methyl-5-(2-phosphooxyethyl)thiazole <=> Diphosphate + Thiamin monophosphate (R03223, EC 2.5.1.3). Catalysed by thiamine-phosphate pyrophosphorylase: HB779_02450, thiE.

## UDP-MurNAc biosynthesis, anhMurNAc => UDP-MurNAc (module M00996, partly present)
1) 1,6-Anhydro-N-acetyl-beta-muramate <=> N-Acetylmuramic acid 6-phosphate. ATP + 1,6-Anhydro-N-acetyl-beta-muramate + H2O <=> ADP + N-Acetylmuramic acid 6-phosphate (R12755, EC 2.7.1.170). Catalysed by anhydro-N-acetylmuramic acid kinase: HB779_15275.
2) N-Acetylmuramic acid 6-phosphate <=> N-Acetylmuramate. Reaction R11785. No gene is listed for this step.
3) N-Acetylmuramate <=> N-Acetylmuramic acid alpha-1-phosphate. N-Acetylmuramate + ATP <=> N-Acetylmuramic acid alpha-1-phosphate + ADP (R11024, EC 2.7.1.221). Catalysed by N-acetylmuramate 1-kinase: tsaE (HB779_04490).
4) N-Acetylmuramic acid alpha-1-phosphate <=> UDP-N-acetylmuramate. N-Acetylmuramic acid alpha-1-phosphate + UTP <=> UDP-N-acetylmuramate + Diphosphate (R11025, EC 2.7.7.99). Catalysed by N-acetyl-alpha-D-muramate 1-phosphate uridylyltransferase: HB779_04495.

## Serine biosynthesis, glycerate-3P => serine (module M00020, partly present)
1) 3-Phospho-D-glycerate <=> 3-Phosphonooxypyruvate. 3-Phospho-D-glycerate + NAD+ <=> 3-Phosphonooxypyruvate + NADH + H+ (R01513, EC 1.1.1.95). Catalysed by D-3-phosphoglycerate dehydrogenase / 2-oxoglutarate reductase: HB779_02340.
2) 3-Phosphonooxypyruvate <=> O-Phospho-L-serine. O-Phospho-L-serine + 2-Oxoglutarate <=> 3-Phosphonooxypyruvate + L-Glutamate (R04173, EC 2.6.1.52). Catalysed by phosphoserine aminotransferase: HB779_02345.
3) O-Phospho-L-serine <=> L-Serine. Reaction R00582. No gene is listed for this step.

## C10-C20 isoprenoid biosynthesis, bacteria (module M00364, partly present)
1) Dimethylallyl diphosphate + Isopentenyl diphosphate <=> Geranyl diphosphate. Dimethylallyl diphosphate + Isopentenyl diphosphate <=> Diphosphate + Geranyl diphosphate (R01658, EC 2.5.1.1). Catalysed by farnesyl diphosphate synthase: HB779_02945.
2) Geranyl diphosphate + Isopentenyl diphosphate <=> trans,trans-Farnesyl diphosphate. Geranyl diphosphate + Isopentenyl diphosphate <=> Diphosphate + trans,trans-Farnesyl diphosphate (R02003, EC 2.5.1.10). Catalysed by farnesyl diphosphate synthase: HB779_02945.
3) trans,trans-Farnesyl diphosphate + Isopentenyl diphosphate <=> Geranylgeranyl diphosphate. Reaction R02061. No gene is listed for this step.

## Methionine degradation (module M00035, partly present)
1) L-Methionine <=> S-Adenosyl-L-methionine. Orthophosphate + Diphosphate + S-Adenosyl-L-methionine <=> ATP + L-Methionine + H2O (R00177, EC 2.5.1.6). Catalysed by S-adenosylmethionine synthetase: HB779_07355.
2) S-Adenosyl-L-methionine <=> S-Adenosyl-L-homocysteine. Reaction R04858. No gene is listed for this step.
3) S-Adenosyl-L-homocysteine <=> L-Homocysteine. S-Adenosyl-L-homocysteine + H2O <=> Adenosine + L-Homocysteine (R00192, EC 3.13.2.1). Catalysed by adenosylhomocysteinase: HB779_04480.
4) L-Serine + L-Homocysteine <=> L-Cystathionine. Reaction R01290. No gene is listed for this step.

## Galactose degradation, Leloir pathway, galactose => alpha-D-glucose-1P (module M00632, partly present)
1) D-Galactose <=> alpha-D-Galactose (R10619, EC 5.1.3.3). Catalysed by aldose 1-epimerase: HB779_00805, HB779_17610.
2) alpha-D-Galactose <=> alpha-D-Galactose 1-phosphate. Reaction R01092. No gene is listed for this step.
3) alpha-D-Galactose 1-phosphate + UDP-glucose <=> UDP-alpha-D-galactose + D-Glucose 1-phosphate. Reaction R00955. No gene is listed for this step.
4) UDP-alpha-D-galactose <=> UDP-glucose. UDP-glucose <=> UDP-alpha-D-galactose (R00291, EC 5.1.3.2). Catalysed by UDP-glucose 4-epimerase: galE (HB779_08175), galE (HB779_22260).

## Phosphatidylethanolamine (PE) biosynthesis, PA => PS => PE (module M00093, partly present)
1) Phosphatidate <=> CDP-diacylglycerol. Reaction R01799. No gene is listed for this step.
2) CDP-diacylglycerol <=> Phosphatidylserine. CDP-diacylglycerol + L-Serine <=> CMP + Phosphatidylserine (R01800, EC 2.7.8.8). Catalysed by CDP-diacylglycerol---serine O-phosphatidyltransferase: pssA (HB779_11795).
3) Phosphatidylserine <=> Phosphatidylethanolamine. Phosphatidylserine <=> Phosphatidylethanolamine + CO2 (R02055, EC 4.1.1.65). Catalysed by phosphatidylserine decarboxylase: HB779_11790.

## Aerobactin biosynthesis, lysine => aerobactin (module M00918, partly present)
1) L-Lysine <=> N6-Hydroxy-L-lysine. L-Lysine + Oxygen + NADPH + H+ <=> N6-Hydroxy-L-lysine + NADP+ + H2O (R00448, EC 1.14.13.59). Catalysed by lysine N6-hydroxylase: HB779_01090.
2) N6-Hydroxy-L-lysine <=> N6-Acetyl-N6-hydroxy-L-lysine. Acetyl-CoA + N6-Hydroxy-L-lysine <=> CoA + N6-Acetyl-N6-hydroxy-L-lysine (R03168, EC 2.3.1.102). Catalysed by acetyl CoA:N6-hydroxylysine acetyl transferase: HB779_01105.
3) N6-Acetyl-N6-hydroxy-L-lysine + Citrate <=> N2-Citryl-N6-acetyl-N6-hydroxy-L-lysine. Reaction R10090. No gene is listed for this step.
4) N2-Citryl-N6-acetyl-N6-hydroxy-L-lysine <=> Aerobactin. Reaction R10091. No gene is listed for this step.

## Dimethylsulfoniopropionate (DMSP) degradation, demethylation pathway, DMSP => methanethiol (module M00990, partly present)
1) S,S-Dimethyl-beta-propiothetin <=> 3-(Methylthio)propanoate. Reaction R10333. No gene is listed for this step.
2) 3-(Methylthio)propanoate <=> 3-(Methylthio)propanoyl-CoA. ATP + 3-(Methylthio)propanoate + CoA <=> AMP + Diphosphate + 3-(Methylthio)propanoyl-CoA (R10820, EC 6.2.1.44). Catalysed by 3-(methylthio)propionyl---CoA ligase: HB779_02430.
3) 3-(Methylthio)propanoyl-CoA <=> 3-(Methylthio)acryloyl-CoA. 3-(Methylthio)propanoyl-CoA + Acceptor <=> 3-(Methylthio)acryloyl-CoA + Reduced acceptor (R11130, EC 1.3.99.41). Catalysed by 3-(methylsulfanyl)propanoyl-CoA dehydrogenase: HB779_07980, HB779_09930.
4) 3-(Methylthio)acryloyl-CoA <=> Methanethiol + Acetaldehyde. Reaction R10936. No gene is listed for this step.

## Further reactions
(25R)-3alpha,7alpha,12alpha-Trihydroxy-5beta-cholestan-26-oyl-CoA <=> (25S)-3alpha,7alpha,12alpha-Trihydroxy-5beta-cholestan-26-oyl-CoA (R08734, EC 5.1.99.4). Catalysed by alpha-methylacyl-CoA racemase: HB779_24660.
(25R)-3alpha,7alpha-Dihydroxy-5beta-cholestanoyl-CoA <=> (25S)-3alpha,7alpha-Dihydroxy-5beta-cholestanoyl-CoA (R08739, EC 5.1.99.4). Catalysed by alpha-methylacyl-CoA racemase: HB779_24660.
3-Hydroxypropionyl-CoA <=> Propenoyl-CoA. 3-Hydroxypropionyl-CoA <=> Propenoyl-CoA + H2O (R03045, EC 4.2.1.17). Catalysed by enoyl-CoA hydratase: HB779_07545; 3-hydroxyacyl-CoA dehydrogenase / enoyl-CoA hydratase / 3-hydroxybutyryl-CoA epimerase: HB779_07995.
Catechol <=> 2-Hydroxymuconate semialdehyde. Catechol + Oxygen <=> 2-Hydroxymuconate semialdehyde (R00816, EC 1.13.11.2). Catalysed by catechol 2,3-dioxygenase: HB779_16655.
4-Methylcatechol <=> 2-Hydroxy-5-methyl-cis,cis-muconic semialdehyde. 4-Methylcatechol + Oxygen <=> 2-Hydroxy-5-methyl-cis,cis-muconic semialdehyde (R05295, EC 1.13.11.2). Catalysed by catechol 2,3-dioxygenase: HB779_16655.
Pyruvate <=> Oxaloacetate. ATP + Pyruvate + HCO3- <=> ADP + Orthophosphate + Oxaloacetate (R00344, EC 6.4.1.1). Catalysed by pyruvate carboxylase: pyc (HB779_02975).
Acetoacetyl-CoA <=> (R)-3-Hydroxybutanoyl-CoA. (R)-3-Hydroxybutanoyl-CoA + NADP+ <=> Acetoacetyl-CoA + NADPH + H+ (R01977, EC 1.1.1.36). Catalysed by acetoacetyl-CoA reductase: HB779_02900.
(2S)-Ethylmalonyl-CoA <=> (2R)-Ethylmalonyl-CoA (R09979, EC 5.1.99.1). Catalysed by methylmalonyl-CoA/ethylmalonyl-CoA epimerase: mce.
2-Oxoglutarate <=> L-Glutamate. L-Glutamate + NADP+ + H2O <=> 2-Oxoglutarate + Ammonia + NADPH + H+ (R00248, EC 1.4.1.13). Catalysed by glutamate synthase (NADPH) large chain: gltB (HB779_20315); glutamate synthase (NADPH) small chain: HB779_20310.
5'-Methylthioadenosine <=> 5-Methylthio-D-ribose. 5'-Methylthioadenosine + H2O <=> Adenine + 5-Methylthio-D-ribose (R01401, EC 3.2.2.9). Catalysed by adenosylhomocysteine nucleosidase: HB779_09210.
5'-Methylthioadenosine <=> S-Methyl-5-thio-D-ribose 1-phosphate. 5'-Methylthioadenosine + Orthophosphate <=> Adenine + S-Methyl-5-thio-D-ribose 1-phosphate (R01402, EC 2.4.2.28). Catalysed by purine-nucleoside/S-methyl-5'-thioadenosine phosphorylase / adenosine deaminase: pgeF.
2-Hydroxy-3-keto-5-methylthiopentenyl-1-phosphate <=> 1,2-Dihydroxy-5-(methylthio)pent-1-en-3-one. 2-Hydroxy-3-keto-5-methylthiopentenyl-1-phosphate + H2O <=> 1,2-Dihydroxy-5-(methylthio)pent-1-en-3-one + Orthophosphate (R07394, EC 3.1.3.87). Catalysed by 2-hydroxy-3-keto-5-methylthiopentenyl-1-phosphate phosphatase: HB779_14120.
Geranylgeranyl diphosphate <=> Prephytoene diphosphate. 2 Geranylgeranyl diphosphate <=> Diphosphate + Prephytoene diphosphate (R02065, EC 2.5.1.32). Catalysed by 15-cis-phytoene synthase: HB779_15620.
Prephytoene diphosphate <=> 15-cis-Phytoene. Prephytoene diphosphate <=> Diphosphate + 15-cis-Phytoene (R04218, EC 2.5.1.32). Catalysed by 15-cis-phytoene synthase: HB779_15620.
(5S,6S)-6-Amino-5-hydroxycyclohexa-1,3-diene-1-carboxylate <=> (1R,6S)-6-Amino-5-oxocyclohex-2-ene-1-carboxylate (R09707, EC 5.3.3.17). Catalysed by trans-2,3-dihydro-3-hydroxyanthranilate isomerase: HB779_18095.
5-Aminopentanoate <=> 5-Oxopentanoate. 5-Aminopentanoate + 2-Oxoglutarate <=> 5-Oxopentanoate + L-Glutamate (R02274, EC 2.6.1.48). Catalysed by 4-aminobutyrate aminotransferase / (S)-3-amino-2-methylpropionate transaminase / 5-aminovalerate transaminase: HB779_14125.
5-Oxopentanoate <=> Glutarate. 5-Oxopentanoate + NAD+ + H2O <=> Glutarate + NADH + H+ (R02401, EC 1.2.1.20). Catalysed by succinate-semialdehyde dehydrogenase / glutarate-semialdehyde dehydrogenase: HB779_17615.
Glutaryl-CoA <=> Crotonoyl-CoA. Glutaryl-CoA + Electron-transferring flavoprotein <=> Crotonoyl-CoA + Reduced electron-transferring flavoprotein + CO2 (R02488, EC 1.3.8.6). Catalysed by glutaryl-CoA dehydrogenase: HB779_08920.
2-Oxoadipate <=> (R)-2-Hydroxyglutarate. 2-Oxoadipate + Oxygen <=> (R)-2-Hydroxyglutarate + CO2 (R13011, EC 1.13.11.93). Catalysed by 2-oxoadipate dioxygenase/decarboxylase: HB779_07120.
Hydroxypyruvate <=> D-Glycerate. D-Glycerate + NAD+ <=> Hydroxypyruvate + NADH + H+ (R01388, EC 1.1.1.26, 1.1.1.81). Catalysed by glyoxylate reductase: HB779_07480; glyoxylate/hydroxypyruvate reductase: HB779_07650.
D-Glycerate <=> 2-Phospho-D-glycerate. D-Glycerate + ATP <=> 2-Phospho-D-glycerate + ADP (R08572, EC 2.7.1.165). Catalysed by glycerate 2-kinase: HB779_08360.
2-Phosphoglycolate <=> Glycolate. 2-Phosphoglycolate + H2O <=> Glycolate + Orthophosphate (R01334, EC 3.1.3.18). Catalysed by phosphoglycolate phosphatase: HB779_05245, HB779_17060.
Glycolate + Oxygen <=> Glyoxylate + Hydrogen peroxide (R00475, EC 1.1.3.15). Catalysed by glycolate dehydrogenase FAD-linked subunit: HB779_08675; glycolate dehydrogenase FAD-binding subunit: HB779_08685; glycolate dehydrogenase iron-sulfur subunit: glcF (HB779_08690).
Hydroxypyruvate <=> D-Glycerate. D-Glycerate + NADP+ <=> Hydroxypyruvate + NADPH + H+ (R01392, EC 1.1.1.79, 1.1.1.81). Catalysed by glyoxylate/hydroxypyruvate reductase: HB779_07650.
Demethylmenaquinol <=> Menaquinol. Demethylmenaquinol + S-Adenosyl-L-methionine <=> Menaquinol + S-Adenosyl-L-homocysteine (R09736, EC 2.1.1.163). Catalysed by demethylmenaquinone methyltransferase / 2-methoxy-6-polyprenyl-1,4-benzoquinol methylase: ubiE (HB779_05815).
4-Hydroxybenzoate + all-trans-Polyprenyl diphosphate <=> 4-Hydroxy-3-polyprenylbenzoate. all-trans-Polyprenyl diphosphate + 4-Hydroxybenzoate <=> 4-Hydroxy-3-polyprenylbenzoate + Diphosphate (R05000, EC 2.5.1.39). Catalysed by 4-hydroxybenzoate polyprenyltransferase: HB779_09820.
2-Polyprenyl-6-hydroxyphenol <=> 2-Polyprenyl-6-methoxyphenol. 2-Polyprenyl-6-hydroxyphenol + S-Adenosyl-L-methionine <=> 2-Polyprenyl-6-methoxyphenol + S-Adenosyl-L-homocysteine (R08769, EC 2.1.1.222). Catalysed by 2-polyprenyl-6-hydroxyphenyl methylase / 3-demethylubiquinone-9 3-methyltransferase: ubiG (HB779_01525).
2-Methoxy-6-all-trans-polyprenyl-1,4-benzoquinol <=> 5-Methoxy-2-methyl-3-(all-trans-polyprenyl)benzene-1,4-diol. S-Adenosyl-L-methionine + 2-Methoxy-6-all-trans-polyprenyl-1,4-benzoquinol <=> S-Adenosyl-L-homocysteine + 5-Methoxy-2-methyl-3-(all-trans-polyprenyl)benzene-1,4-diol (R09737, EC 2.1.1.201). Catalysed by demethylmenaquinone methyltransferase / 2-methoxy-6-polyprenyl-1,4-benzoquinol methylase: ubiE.
3-Demethylubiquinol <=> Ubiquinol. S-Adenosyl-L-methionine + 3-Demethylubiquinol <=> S-Adenosyl-L-homocysteine + Ubiquinol (R12657, EC 2.1.1.64). Catalysed by 2-polyprenyl-6-hydroxyphenyl methylase / 3-demethylubiquinone-9 3-methyltransferase: ubiG.
Xylitol <=> D-Xylulose. Xylitol + NAD+ <=> D-Xylulose + NADH + H+ (R01896, EC 1.1.1.9). Catalysed by D-xylulose reductase: HB779_25075.
D-Xylulose <=> D-Xylulose 5-phosphate. ATP + D-Xylulose <=> ADP + D-Xylulose 5-phosphate (R01639, EC 2.7.1.17). Catalysed by xylulokinase: xylB (HB779_06270).
trans-Cinnamate <=> cis-3-(3-Carboxyethenyl)-3,5-cyclohexadiene-1,2-diol. trans-Cinnamate + Oxygen + NADH + H+ <=> cis-3-(3-Carboxyethenyl)-3,5-cyclohexadiene-1,2-diol + NAD+ (R06783, EC 1.14.12.19). Catalysed by 3-phenylpropionate/trans-cinnamate dioxygenase ferredoxin reductase component: HB779_19925.
5-Carboxy-2-pentenoyl-CoA <=> (3S)-3-Hydroxyadipyl-CoA. 5-Carboxy-2-pentenoyl-CoA + H2O <=> (3S)-3-Hydroxyadipyl-CoA (R06942, EC 4.2.1.17). Catalysed by enoyl-CoA hydratase: HB779_07545; 3-hydroxyacyl-CoA dehydrogenase / enoyl-CoA hydratase / 3-hydroxybutyryl-CoA epimerase: HB779_07995.
(3S)-3-Hydroxyadipyl-CoA <=> 3-Oxoadipyl-CoA. (3S)-3-Hydroxyadipyl-CoA + NAD+ <=> 3-Oxoadipyl-CoA + NADH + H+ (R06941, EC 1.1.1.157, 1.1.1.35). Catalysed by 3-hydroxybutyryl-CoA dehydrogenase: HB779_01695; 3-hydroxyacyl-CoA dehydrogenase / enoyl-CoA hydratase / 3-hydroxybutyryl-CoA epimerase: HB779_07995.
Coproporphyrin III <=> Fe-coproporphyrin III. Fe-coproporphyrin III + 2 H+ <=> Coproporphyrin III + Fe2+ (R11329, EC 4.99.1.9). Catalysed by protoporphyrin/coproporphyrin ferrochelatase: HB779_20265.
D-Mannose 6-phosphate <=> D-Mannose 1-phosphate (R01818, EC 5.4.2.8). Catalysed by phosphomannomutase: HB779_09075.
L-Galactose <=> L-Galactono-1,4-lactone. L-Galactose + NAD+ <=> L-Galactono-1,4-lactone + NADH + H+ (R07675, EC 1.1.1.122). Catalysed by D-threo-aldose 1-dehydrogenase: HB779_00350.
Oxaloacetate <=> L-Aspartate. L-Aspartate + 2-Oxoglutarate <=> Oxaloacetate + L-Glutamate (R00355, EC 2.6.1.1). Catalysed by aspartate aminotransferase: HB779_19100, HB779_20190.
Glycine <=> 5-Aminolevulinate. Succinyl-CoA + Glycine <=> 5-Aminolevulinate + CoA + CO2 (R00830, EC 2.3.1.37). Catalysed by 5-aminolevulinate synthase: hemA (HB779_08165).
Sirohydrochlorin <=> Siroheme. Siroheme + 2 H+ <=> Fe2+ + Sirohydrochlorin (R02864, EC 4.99.1.4). Catalysed by uroporphyrin-III C-methyltransferase / precorrin-2 dehydrogenase / sirohydrochlorin ferrochelatase: HB779_00090, cobA.
Anthraniloyl-CoA <=> 2-Methylquinolin-4-ol. Anthraniloyl-CoA + 2 Malonyl-CoA <=> 2-Methylquinolin-4-ol + 3 CO2 + 3 CoA (R12049, EC 2.3.1.-). Catalysed by acyl carrier protein: HB779_11875.
Indoleglycerol phosphate <=> Indole. Indoleglycerol phosphate <=> Indole + D-Glyceraldehyde 3-phosphate (R02340, EC 4.2.1.20). Catalysed by tryptophan synthase alpha chain: HB779_04525; tryptophan synthase beta chain: trpB.
Acetate <=> Acetyl phosphate. ATP + Acetate <=> ADP + Acetyl phosphate (R00315, EC 2.7.2.1). Catalysed by acetate kinase: HB779_21440.
L-Gulonate <=> L-Gulono-1,4-lactone. L-Gulono-1,4-lactone + H2O <=> L-Gulonate (R02933, EC 3.1.1.17). Catalysed by gluconolactonase: HB779_00310, HB779_01915.
5,10-Methylenetetrahydrofolate <=> 5-Methyltetrahydrofolate. 5-Methyltetrahydrofolate + NAD+ <=> 5,10-Methylenetetrahydrofolate + NADH + H+ (R07168, EC 1.5.1.54). Catalysed by methylenetetrahydrofolate reductase (NADH): HB779_17900, metF (HB779_18590).
L-4-Hydroxyphenylglycine + L-Arginine + L-Serine <=> Nocardicin G. 5 ATP + 3 L-4-Hydroxyphenylglycine + L-Arginine + L-Serine + H2O <=> 5 AMP + 5 Diphosphate + Nocardicin G + L-4-Hydroxyphenylglycyl-L-arginine (R10880). Catalysed by MbtH protein: HB779_01100.
Phosphoenolpyruvate <=> 3-Phosphonopyruvate (R00661, EC 5.4.2.9). Catalysed by phosphoenolpyruvate phosphomutase: HB779_09245.
Thiamine <=> Thiamin diphosphate. ATP + Thiamine <=> AMP + Thiamin diphosphate (R00619, EC 2.7.6.2). Catalysed by thiamine pyrophosphokinase: HB779_02850.
2-trans,6-trans-Farnesal <=> Farnesoic acid. 2-trans,6-trans-Farnesal + NAD+ + H2O <=> Farnesoic acid + NADH + H+ (R08146, EC 1.2.1.3). Catalysed by aldehyde dehydrogenase (NAD+): HB779_08460, HB779_13025, HB779_13180, HB779_22625.
Maleic acid <=> Fumarate (R01087, EC 5.2.1.1). Catalysed by maleate isomerase: eutA (HB779_21185).
L-Threonine <=> 2-Oxobutanoate. L-Threonine <=> 2-Oxobutanoate + Ammonia (R00996, EC 4.3.1.19). Catalysed by threonine dehydratase: HB779_05935, ilvA, eutB, HB779_22640.
(Gal)1 (GlcNAc)2 (S)1 <=> (Gal)1 (GlcNAc)1 (S)1. G13074 + H2O <=> G01391 + N-Acetyl-D-glucosamine (R07809, EC 3.2.1.52). Catalysed by hexosaminidase: HB779_24480.
(Gal)1 (GlcNAc)2 (S)2 <=> (Gal)1 (GlcNAc)1 (S)1. G13073 + H2O <=> G01391 + N-Acetyl-D-glucosamine 6-sulfate (R07810, EC 3.2.1.52). Catalysed by hexosaminidase: HB779_24480.
S-Adenosyl-L-homocysteine <=> S-Ribosyl-L-homocysteine. S-Adenosyl-L-homocysteine + H2O <=> S-Ribosyl-L-homocysteine + Adenine (R00194, EC 3.2.2.9). Catalysed by adenosylhomocysteine nucleosidase: HB779_09210.
7,8-Dihydroneopterin 3'-triphosphate <=> 6-Pyruvoyltetrahydropterin. 7,8-Dihydroneopterin 3'-triphosphate <=> 6-Pyruvoyltetrahydropterin + Triphosphate (R04286, EC 4.2.3.12). Catalysed by 6-pyruvoyltetrahydropterin/6-carboxytetrahydropterin synthase: HB779_03845.
Ammonia <=> L-Glutamine. ATP + L-Glutamate + Ammonia <=> ADP + Orthophosphate + L-Glutamine (R00253, EC 6.3.1.2). Catalysed by glutamine synthetase: HB779_08495, glnA (HB779_14535), HB779_20110, HB779_24475.
(2R)-3-Sulfolactate <=> 3-Sulfopyruvate. (2R)-3-Sulfolactate + NAD+ <=> 3-Sulfopyruvate + NADH + H+ (R07136, EC 1.1.1.37). Catalysed by malate dehydrogenase: mdh.
3-Oxopropanoate <=> Acetyl-CoA. 3-Oxopropanoate + CoA + NAD+ <=> Acetyl-CoA + CO2 + NADH + H+ (R00705, EC 1.2.1.18, 1.2.1.27). Catalysed by malonate-semialdehyde dehydrogenase (acetylating) / methylmalonate-semialdehyde dehydrogenase: HB779_03040.
3-Oxopropanoate <=> Acetyl-CoA. 3-Oxopropanoate + CoA + NADP+ <=> Acetyl-CoA + CO2 + NADPH + H+ (R00706, EC 1.2.1.18). Catalysed by malonate-semialdehyde dehydrogenase (acetylating) / methylmalonate-semialdehyde dehydrogenase: HB779_03040.
O-Phospho-L-homoserine <=> L-Threonine. O-Phospho-L-homoserine + H2O <=> L-Threonine + Orthophosphate (R01466, EC 4.2.3.1). Catalysed by threonine synthase: HB779_10140.
Trimethylamine <=> 2-(Methylthio)ethanesulfonate. Trimethylamine + Coenzyme M <=> 2-(Methylthio)ethanesulfonate + Dimethylamine (R09124, EC 2.1.1.250). Catalysed by trimethylamine---corrinoid protein Co-methyltransferase: HB779_17865.
D-Galacturonate <=> D-Tagaturonate (R01983, EC 5.3.1.12). Catalysed by glucuronate isomerase: uxaC.
3-Aminopropanal <=> beta-Alanine. 3-Aminopropanal + NAD+ + H2O <=> beta-Alanine + NADH + H+ (R00904, EC 1.2.1.3). Catalysed by aldehyde dehydrogenase (NAD+): HB779_08460, HB779_13025, HB779_13180, HB779_22625.
8-Amino-7-(carboxyamino)nonanoate <=> Dethiobiotin. 8-Amino-7-(carboxyamino)nonanoate + ATP <=> Dethiobiotin + ADP + Orthophosphate (R12934, EC 6.3.3.3). Catalysed by dethiobiotin synthetase: bioD.
UDP-N-acetyl-alpha-D-glucosamine <=> UDP-N-acetyl-2-amino-2-deoxy-D-glucuronate. UDP-N-acetyl-alpha-D-glucosamine + 2 NAD+ + H2O <=> UDP-N-acetyl-2-amino-2-deoxy-D-glucuronate + 2 NADH + 2 H+ (R00421, EC 1.1.1.136). Catalysed by UDP-N-acetyl-D-glucosamine dehydrogenase: HB779_01235.
UDP-2-acetamido-2-deoxy-alpha-D-ribo-hex-3-uluronate <=> UDP-2-acetamido-3-amino-2,3-dideoxy-alpha-D-glucuronate. UDP-2-acetamido-2-deoxy-alpha-D-ribo-hex-3-uluronate + L-Glutamate <=> UDP-2-acetamido-3-amino-2,3-dideoxy-alpha-D-glucuronate + 2-Oxoglutarate (R10141, EC 2.6.1.98). Catalysed by UDP-2-acetamido-2-deoxy-ribo-hexuluronate aminotransferase: HB779_19845.
1D-myo-Inositol 3-phosphate <=> myo-Inositol. 1D-myo-Inositol 3-phosphate + H2O <=> myo-Inositol + Orthophosphate (R01187, EC 3.1.3.25). Catalysed by myo-inositol-1(or 4)-monophosphatase: HB779_02470, HB779_08880, HB779_18785.
Agmatine <=> Putrescine. Agmatine + H2O <=> Putrescine + Urea (R01157, EC 3.5.3.11). Catalysed by agmatinase: speB (HB779_12645).
N4-Acetylaminobutanal <=> 4-Acetamidobutanoate. N4-Acetylaminobutanal + NAD+ + H2O <=> 4-Acetamidobutanoate + NADH + H+ (R05050, EC 1.2.1.3). Catalysed by aldehyde dehydrogenase (NAD+): HB779_08460, HB779_13025, HB779_13180, HB779_22625.
gamma-L-Glutamylputrescine <=> gamma-Glutamyl-gamma-aminobutyraldehyde. gamma-L-Glutamylputrescine + H2O + Oxygen <=> gamma-Glutamyl-gamma-aminobutyraldehyde + Ammonia + Hydrogen peroxide (R07415, EC 1.4.3.-). Catalysed by gamma-glutamylputrescine oxidase: HB779_08490.
6-Phospho-D-gluconate <=> 2-Dehydro-3-deoxy-6-phospho-D-gluconate. 6-Phospho-D-gluconate <=> 2-Dehydro-3-deoxy-6-phospho-D-gluconate + H2O (R02036, EC 4.2.1.12). Catalysed by phosphogluconate dehydratase: HB779_08445.
2-Oxo-2,3-dihydrofuran-5-acetate <=> 3-Oxoadipate. 2-Oxo-2,3-dihydrofuran-5-acetate + H2O <=> 3-Oxoadipate (R02991, EC 3.1.1.24). Catalysed by 3-oxoadipate enol-lactonase: pcaD (HB779_22180).
1-Acyl-sn-glycerol 3-phosphate <=> Phosphatidate. Phosphatidate + CoA <=> 1-Acyl-sn-glycerol 3-phosphate + Acyl-CoA (R02241, EC 2.3.1.51). Catalysed by 1-acyl-sn-glycerol-3-phosphate acyltransferase: HB779_01775.
Prephenate <=> 3-(4-Hydroxyphenyl)pyruvate. Prephenate + NAD+ <=> 3-(4-Hydroxyphenyl)pyruvate + CO2 + NADH + H+ (R01728, EC 1.3.1.12). Catalysed by cyclohexadieny/prephenate dehydrogenase: HB779_01790.
L-Arogenate <=> L-Tyrosine. L-Arogenate + NAD+ <=> L-Tyrosine + CO2 + NADH + H+ (R00732, EC 1.3.1.43). Catalysed by cyclohexadieny/prephenate dehydrogenase: HB779_01790.
L-Arogenate <=> L-Phenylalanine. L-Arogenate <=> L-Phenylalanine + H2O + CO2 (R00691, EC 4.2.1.51, 4.2.1.91). Catalysed by cyclohexadienyl dehydratase: HB779_12705; prephenate dehydratase: HB779_07690.
N-Acetyl-D-glucosamine <=> N-Acetyl-D-glucosamine 6-phosphate. ATP + N-Acetyl-D-glucosamine <=> ADP + N-Acetyl-D-glucosamine 6-phosphate (R01201, EC 2.7.1.59). Catalysed by N-acetylglucosamine kinase: HB779_17915.
D-Glucose 1-phosphate <=> D-Glucose 6-phosphate (R08639, EC 5.4.2.2). Catalysed by phosphoglucomutase: HB779_06585.
D-Arginine <=> 5-Guanidino-2-oxopentanoate. D-Arginine + Acceptor + H2O <=> 5-Guanidino-2-oxopentanoate + Ammonia + Reduced acceptor (R11018, EC 1.4.99.6). Catalysed by D-arginine dehydrogenase: HB779_24190.
Hexadecanoic acid <=> Palmitoyl-CoA. ATP + Hexadecanoic acid + CoA <=> AMP + Palmitoyl-CoA + Diphosphate (R01280, EC 6.2.1.3). Catalysed by long-chain-fatty-acid---CoA ligase: HB779_05255.
Ubiquinone + NADH + H+ => Ubiquinol + NAD+. Ubiquinone + NADH + H+ + 4 H+ <=> Ubiquinol + NAD+ + 4 H+ (R11945, EC 7.1.1.2). Catalysed by NADH-quinone oxidoreductase subunit A: HB779_12810; NADH-quinone oxidoreductase subunit B: HB779_12815; NADH-quinone oxidoreductase subunit C: HB779_12820; NADH-quinone oxidoreductase subunit D: HB779_12825; NADH-quinone oxidoreductase subunit E: HB779_12830, HB779_12840; NADH-quinone oxidoreductase subunit F: nuoF (HB779_12835); NADH-quinone oxidoreductase subunit G: HB779_12845; NADH-quinone oxidoreductase subunit H: nuoH (HB779_12850); NADH-quinone oxidoreductase subunit I: nuoI (HB779_12855); NADH-quinone oxidoreductase subunit J: HB779_12860; NADH-quinone oxidoreductase subunit K: nuoK (HB779_12865); NADH-quinone oxidoreductase subunit L: nuoL (HB779_12870); NADH-quinone oxidoreductase subunit M: HB779_12875; NADH-quinone oxidoreductase subunit N: nuoN (HB779_12880).
D-Ribose 5-phosphate <=> 5-Phospho-alpha-D-ribose 1-diphosphate. ATP + D-Ribose 5-phosphate <=> AMP + 5-Phospho-alpha-D-ribose 1-diphosphate (R01049, EC 2.7.6.1). Catalysed by ribose-phosphate pyrophosphokinase: HB779_19350.
2-Oxoadipate <=> Glutaryl-CoA. 2-Oxoadipate + CoA + NAD+ <=> Glutaryl-CoA + CO2 + NADH + H+ (R01933, EC 1.2.1.-). Catalysed by dihydrolipoyl dehydrogenase: HB779_03920, lpdA; 2-oxoglutarate dehydrogenase E2 component (dihydrolipoamide succinyltransferase): odhB.
3-Dehydroshikimate <=> 3,4-Dihydroxybenzoate. 3-Dehydroshikimate <=> 3,4-Dihydroxybenzoate + H2O (R01627, EC 4.2.1.118). Catalysed by 3-dehydroshikimate dehydratase: HB779_22980.
Malonyl-[acyl-carrier protein] + Hexadecanoyl-[acp] <=> 3-Oxostearoyl-[acp]. Hexadecanoyl-[acp] + Malonyl-[acyl-carrier protein] <=> 3-Oxostearoyl-[acp] + Acyl-carrier protein + CO2 (R07762, EC 2.3.1.179, 2.3.1.41). Catalysed by 3-oxoacyl-[acyl-carrier-protein] synthase I: fabB; 3-oxoacyl-[acyl-carrier-protein] synthase II: fabF, HB779_17635.
3-Oxostearoyl-[acp] <=> (3R)-3-Hydroxyoctadecanoyl-[acyl-carrier protein]. 3-Oxostearoyl-[acp] + NADPH + H+ <=> (3R)-3-Hydroxyoctadecanoyl-[acyl-carrier protein] + NADP+ (R07763, EC 1.1.1.100). Catalysed by 3-oxoacyl-[acyl-carrier protein] reductase: HB779_00065, HB779_03605, HB779_08465, fabG, HB779_14380.
(3R)-3-Hydroxyoctadecanoyl-[acyl-carrier protein] <=> (2E)-Octadecenoyl-[acp]. (3R)-3-Hydroxyoctadecanoyl-[acyl-carrier protein] <=> (2E)-Octadecenoyl-[acp] + H2O (R07764, EC 2.3.1.-, 4.2.1.-). Catalysed by 3-hydroxyacyl-[acyl-carrier-protein] dehydratase: fabZ.
(2E)-Octadecenoyl-[acp] <=> Octadecanoyl-[acyl-carrier protein]. (2E)-Octadecenoyl-[acp] + NADH + H+ <=> Octadecanoyl-[acyl-carrier protein] + NAD+ (R07765, EC 1.3.1.9). Catalysed by enoyl-[acyl-carrier protein] reductase I: fabI.
Retinol <=> Retinal. Retinol + NAD+ <=> Retinal + NADH + H+ (R02124, EC 1.1.1.1). Catalysed by alcohol dehydrogenase: HB779_04815, HB779_17645; S-(hydroxymethyl)glutathione dehydrogenase / alcohol dehydrogenase: HB779_06640; alcohol dehydrogenase, propanol-preferring: adhP (HB779_21450).
CoA <=> Acyl-carrier protein. CoA + Apo-[acyl-carrier protein] <=> Adenosine 3',5'-bisphosphate + Acyl-carrier protein (R01625, EC 2.7.8.7). Catalysed by holo-[acyl-carrier protein] synthase: HB779_11555.
Pantetheine 4'-phosphate <=> Dephospho-CoA. Dephospho-CoA + H2O <=> Pantetheine 4'-phosphate + AMP (R03036, EC 3.6.1.9). Catalysed by nucleoside triphosphate diphosphatase: mazG (HB779_13965).
Acetyl-CoA <=> Malonyl-CoA. Malonyl-CoA <=> Acetyl-CoA + CO2 (R00233, EC 4.1.1.9). Catalysed by malonyl-CoA decarboxylase: HB779_16440.
Acetoacetyl-CoA <=> Acetoacetate. Succinyl-CoA + Acetoacetate <=> Succinate + Acetoacetyl-CoA (R00410, EC 2.8.3.5). Catalysed by 3-oxoacid CoA-transferase subunit B: HB779_00715.
Acetoacetyl-CoA <=> (S)-3-Hydroxybutanoyl-CoA. (S)-3-Hydroxybutanoyl-CoA + NADP+ <=> Acetoacetyl-CoA + NADPH + H+ (R01976, EC 1.1.1.157). Catalysed by 3-hydroxybutyryl-CoA dehydrogenase: HB779_01695.
(S)-3-Hydroxybutanoyl-CoA <=> (R)-3-Hydroxybutanoyl-CoA (R03276, EC 5.1.2.3). Catalysed by 3-hydroxyacyl-CoA dehydrogenase / enoyl-CoA hydratase / 3-hydroxybutyryl-CoA epimerase: HB779_07995.
(R)-3-Hydroxybutanoyl-CoA <=> Poly-beta-hydroxybutyrate. n (R)-3-Hydroxybutanoyl-CoA <=> Poly-beta-hydroxybutyrate + n CoA (R04254, EC 2.3.1.304). Catalysed by poly[(R)-3-hydroxyalkanoate] polymerase subunit PhaC: phaC (HB779_15510).
Poly-beta-hydroxybutyrate <=> (R)-3-((R)-3-Hydroxybutanoyloxy)butanoate. Poly-beta-hydroxybutyrate + H2O <=> Poly[(R)-3-hydroxybutanoate]x + (R)-3-((R)-3-Hydroxybutanoyloxy)butanoate (R05118, EC 3.1.1.75). Catalysed by poly(3-hydroxybutyrate) depolymerase: HB779_04680.
3-Oxopropanoate <=> beta-Alanine. L-Alanine + 3-Oxopropanoate <=> Pyruvate + beta-Alanine (R00907, EC 2.6.1.18). Catalysed by beta-alanine--pyruvate transaminase: HB779_00695, HB779_05195.
3-Oxopropanoate <=> beta-Alanine. beta-Alanine + 2-Oxoglutarate <=> 3-Oxopropanoate + L-Glutamate (R00908, EC 2.6.1.19). Catalysed by 4-aminobutyrate aminotransferase / (S)-3-amino-2-methylpropionate transaminase / 5-aminovalerate transaminase: HB779_14125.
Methylmalonate <=> (R)-Methylmalonyl-CoA. Methylmalonate + CoA + ATP <=> (R)-Methylmalonyl-CoA + AMP + Diphosphate (R03383, EC 6.2.1.-). Catalysed by malonyl-CoA/methylmalonyl-CoA synthetase: HB779_16445.
Propanoyl-CoA <=> Enzyme N6-(S-propyldihydrolipoyl)lysine. Propanoyl-CoA + Enzyme N6-(dihydrolipoyl)lysine <=> CoA + Enzyme N6-(S-propyldihydrolipoyl)lysine (R10998, EC 2.3.1.168). Catalysed by 2-oxoisovalerate dehydrogenase E2 component (dihydrolipoyl transacylase): HB779_15045.
